One subsystem of GCA_025147485.1 (dienerlab/2026_strain_course), a genome-scale metabolic model of an organism or community that the file does not name: 6 reactions and 4 genes.

1. ATP:2-dehydro-3-deoxy-D-gluconate 6-phosphotransferase, EC 2.7.1.178, 2.7.1.45
   ATP + 2-keto-3-deoxygluconate → H+ + ADP + 2-Keto-3-deoxy-6-phosphogluconate  (cytosol)
   Genes: CP102263_1_3173

2. 2-dehydro-3-deoxy-D-gluconate-6-phosphate D-glyceraldehyde-3-phosphate-lyase, EC 4.1.2.55, 4.1.2.14
   2-Keto-3-deoxy-6-phosphogluconate ⇌ Pyruvate + Glyceraldehyde3-phosphate  (cytosol)

3. 2-dehydro-3-deoxy-D-galactonate-6-phosphate D-glyceraldehyde-3-phosphate-lyase (pyruvate-forming), EC 4.1.2.55, 4.1.2.14
   2-Dehydro-3-deoxy-D-galactonate 6-phosphate ⇌ Pyruvate + Glyceraldehyde3-phosphate  (cytosol)

4. D-4-Hydroxy-2-oxoglutarate glyoxylate-lyase, EC 4.1.1.112
   (2R)-2-hydroxy-4-oxopentanedioate ⇌ Pyruvate + Glyoxalate  (cytosol)
   Genes: CP102263_1_1968 or CP102263_1_2145

5. 2-Dehydro-3-deoxy-D-gluconate:NAD+ 5-oxidoreductase, EC 1.1.1.125
   NAD + 2-keto-3-deoxygluconate ⇌ H+ + NADH + 2,5-Diketo-3-deoxy-D-gluconate  (cytosol)
   Genes: CP102263_1_881

6. ATP:2-dehydro-3-deoxy-D-gluconate 6-phosphotransferase, EC 2.7.1.178, 2.7.1.45
   ATP + 2-keto-3-deoxygluconate → H+ + ADP + 2-Dehydro-3-deoxy-D-galactonate 6-phosphate  (cytosol)
   Genes: CP102263_1_3173

Genes: CP102263_1_3173, CP102263_1_881, CP102263_1_1968, CP102263_1_2145

Subsystem: 3,6-anhydro-alpha-L-galactopyranose degradation